Transport, ER to ER membrane in Yarrowia lipolytica CLIB122
Subsystem of blankName (SysBioChalmers/Yarrowia_Multifactor), a genome-scale metabolic model of Yarrowia lipolytica CLIB122. It holds 7 reactions.

1. phosphate transport, ER-ER membrane (3940)
   phosphate [endoplasmic reticulum] → phosphate [endoplasmic reticulum membrane]

2. lignoceric acid transport, ER membrane-ER (3937)
   lignoceric acid [endoplasmic reticulum membrane] → lignoceric acid [endoplasmic reticulum]

3. lignoceric acid transport, ER membrane-ER (reversible) (3937_REV)
   lignoceric acid [endoplasmic reticulum] → lignoceric acid [endoplasmic reticulum membrane]

4. cerotic acid transport, ER membrane-ER (3938)
   cerotic acid [endoplasmic reticulum membrane] → cerotic acid [endoplasmic reticulum]

5. cerotic acid transport, ER membrane-ER (reversible) (3938_REV)
   cerotic acid [endoplasmic reticulum] → cerotic acid [endoplasmic reticulum membrane]

6. ergosterol transport, ER-ER membrane (3939)
   ergosterol [endoplasmic reticulum] → ergosterol [endoplasmic reticulum membrane]

7. ergosterol transport, ER-ER membrane (reversible) (3939_REV)
   ergosterol [endoplasmic reticulum membrane] → ergosterol [endoplasmic reticulum]